6-hydroxymethyl-dihydropterin diphosphate biosynthesis IV (Plasmodium) in an organism or community that the file does not name
Subsystem of SRR22360817_bin.27 (ParkinsonLab/Chicken_microbiome), a genome-scale metabolic model of an organism or community that the file does not name. It holds 5 reactions and 1 gene.

reaction | equation | compartment | EC | gene rule | PMID
GTP 7,8-8,9-dihydrolase | H2O + GTP -> 2 H+ + Formate + 7,8-Dihydroneopterin 3'-triphosphate | cytosol | 3.5.4.16 | k141_174418_1286_735 | -
formamidopyrimidine nucleoside triphosphate amidohydrolase | H2O + Formamidopyrimidine nucleoside triphosphate <-> H+ + Formate + 2,5-Diaminopyrimidine nucleoside triphosphate | cytosol | 3.5.4.16 | k141_174418_1286_735 | -
2,5-Diaminopyrimidine nucleoside triphosphate mutase | 2,5-Diaminopyrimidine nucleoside triphosphate <-> 2,5-Diamino-6-(5'-triphosphoryl-3',4'-trihydroxy-2'-oxopentyl)- amino-4-oxopyrimidine | cytosol | 3.5.4.16 | k141_174418_1286_735 | -
2-Amino-4-hydroxy-6-(erythro-1,2,3-trihydroxypropyl) dihydropteridine triphosphate hydrolase | 2,5-Diamino-6-(5'-triphosphoryl-3',4'-trihydroxy-2'-oxopentyl)- amino-4-oxopyrimidine -> H2O + 7,8-Dihydroneopterin 3'-triphosphate | cytosol | 3.5.4.16 | k141_174418_1286_735 | -
GTP 8,9-hydrolase | H2O + GTP -> H+ + Formamidopyrimidine nucleoside triphosphate | cytosol | 3.5.4.16 | k141_174418_1286_735 | -